One subsystem of L_lactis_3A (DriesClose/Validation-PaRMMoSaHN), a genome-scale metabolic model of an organism or community that the file does not name: 5 reactions and 4 genes.

- H+ + ATP + AMP <=> 2 ADP in the cytosol. ATP:AMP phosphotransferase (EC 2.7.4.3), encoded by EABAIN_11480.
- GTP + L-Aspartate + IMP => Phosphate + 2 H+ + GDP + Adenylosuccinate in the cytosol. IMP:L-aspartate ligase (GDP-forming) (EC 6.3.4.4), encoded by EABAIN_10855.
- Adenylosuccinate <=> AMP + Fumarate in the cytosol. N6-(1,2-dicarboxyethyl)AMP AMP-lyase (fumarate-forming) (EC 4.3.2.2), encoded by EABAIN_08855.
- SAICAR <=> H+ + Fumarate + AICAR in the cytosol. 1-(5'-Phosphoribosyl)-5-amino-4-(N-succinocarboxamide)-imidazole AMP-lyase (EC 4.3.2.2), encoded by EABAIN_08855.
- H+ + ATP + dAMP <=> ADP + dADP in the cytosol. ATP:dAMP phosphotransferase (EC 2.7.4.3), encoded by EABAIN_10615 or EABAIN_11480.

Subsystem: adenosine ribonucleotides de novo biosynthesis